One subsystem of HMR_ecModel (SysBioChalmers/EnzymeConstrained_humanModels), a genome-scale metabolic model of an organism or community that the file does not name: 23767 reactions (part 44 of 108).
The model file names no subsystems; reactions are grouped by the subsystem or pathway that their identifiers have in BiGG, VMH, KEGG or MetaCyc, so a group may be only a fragment of its pathway.

reaction | equation | compartment | EC | gene rule | PMID
(No3) | 6.82501e-06 prot_P49748 [extracellular] + pmet_HMR_3422 [mitochondria] -> 11 acetyl-CoA [mitochondria] + 5 FADH2 [mitochondria] + 10 H+ [mitochondria] + 10 NADH [mitochondria] | several | - | - | -
(No4) | 2.38368e-06 prot_P40939 [extracellular] + pmet_HMR_3422 [mitochondria] -> 11 acetyl-CoA [mitochondria] + 5 FADH2 [mitochondria] + 10 H+ [mitochondria] + 10 NADH [mitochondria] | several | - | - | -
(No5) | 0.000123457 prot_P28330 [extracellular] + pmet_HMR_3422 [mitochondria] -> 11 acetyl-CoA [mitochondria] + 5 FADH2 [mitochondria] + 10 H+ [mitochondria] + 10 NADH [mitochondria] | several | - | - | -
(No6) | 1.44676e-05 prot_P11310 [extracellular] + pmet_HMR_3422 [mitochondria] -> 11 acetyl-CoA [mitochondria] + 5 FADH2 [mitochondria] + 10 H+ [mitochondria] + 10 NADH [mitochondria] | several | - | - | -
(No7) | 1.46199e-05 prot_P30084 [extracellular] + pmet_HMR_3422 [mitochondria] -> 11 acetyl-CoA [mitochondria] + 5 FADH2 [mitochondria] + 10 H+ [mitochondria] + 10 NADH [mitochondria] | several | - | - | -
(No8) | 1.87688e-05 prot_P55084 [extracellular] + pmet_HMR_3422 [mitochondria] -> 11 acetyl-CoA [mitochondria] + 5 FADH2 [mitochondria] + 10 H+ [mitochondria] + 10 NADH [mitochondria] | several | - | - | -
(No9) | 1.52877e-06 prot_Q16836 [extracellular] + pmet_HMR_3422 [mitochondria] -> 11 acetyl-CoA [mitochondria] + 5 FADH2 [mitochondria] + 10 H+ [mitochondria] + 10 NADH [mitochondria] | several | - | - | -
(No10) | 1.87688e-05 prot_P42765 [extracellular] + pmet_HMR_3422 [mitochondria] -> 11 acetyl-CoA [mitochondria] + 5 FADH2 [mitochondria] + 10 H+ [mitochondria] + 10 NADH [mitochondria] | several | - | - | -
(No11) | 2.86369e-08 prot_Q9H845 [extracellular] + pmet_HMR_3422 [mitochondria] -> 11 acetyl-CoA [mitochondria] + 5 FADH2 [mitochondria] + 10 H+ [mitochondria] + 10 NADH [mitochondria] | several | - | - | -
(No1) | 1.87688e-05 prot_P09110 [extracellular] + pmet_HMR_3423 [mitochondria] -> 10 acetyl-CoA [mitochondria] + 7 FADH2 [mitochondria] + 9 H+ [mitochondria] + 9 NADH [mitochondria] | several | - | - | -
(No2) | 1.37589e-06 prot_Q99714 [extracellular] + pmet_HMR_3423 [mitochondria] -> 10 acetyl-CoA [mitochondria] + 7 FADH2 [mitochondria] + 9 H+ [mitochondria] + 9 NADH [mitochondria] | several | - | - | -
(No3) | 6.82501e-06 prot_P49748 [extracellular] + pmet_HMR_3423 [mitochondria] -> 10 acetyl-CoA [mitochondria] + 7 FADH2 [mitochondria] + 9 H+ [mitochondria] + 9 NADH [mitochondria] | several | - | - | -
(No4) | 2.38368e-06 prot_P40939 [extracellular] + pmet_HMR_3423 [mitochondria] -> 10 acetyl-CoA [mitochondria] + 7 FADH2 [mitochondria] + 9 H+ [mitochondria] + 9 NADH [mitochondria] | several | - | - | -
(No5) | 0.000123457 prot_P28330 [extracellular] + pmet_HMR_3423 [mitochondria] -> 10 acetyl-CoA [mitochondria] + 7 FADH2 [mitochondria] + 9 H+ [mitochondria] + 9 NADH [mitochondria] | several | - | - | -
(No6) | 1.44676e-05 prot_P11310 [extracellular] + pmet_HMR_3423 [mitochondria] -> 10 acetyl-CoA [mitochondria] + 7 FADH2 [mitochondria] + 9 H+ [mitochondria] + 9 NADH [mitochondria] | several | - | - | -
(No7) | 1.46199e-05 prot_P30084 [extracellular] + pmet_HMR_3423 [mitochondria] -> 10 acetyl-CoA [mitochondria] + 7 FADH2 [mitochondria] + 9 H+ [mitochondria] + 9 NADH [mitochondria] | several | - | - | -
(No8) | 1.87688e-05 prot_P55084 [extracellular] + pmet_HMR_3423 [mitochondria] -> 10 acetyl-CoA [mitochondria] + 7 FADH2 [mitochondria] + 9 H+ [mitochondria] + 9 NADH [mitochondria] | several | - | - | -
(No9) | 1.37589e-06 prot_Q16836 [extracellular] + pmet_HMR_3423 [mitochondria] -> 10 acetyl-CoA [mitochondria] + 7 FADH2 [mitochondria] + 9 H+ [mitochondria] + 9 NADH [mitochondria] | several | - | - | -
(No10) | 1.87688e-05 prot_P42765 [extracellular] + pmet_HMR_3423 [mitochondria] -> 10 acetyl-CoA [mitochondria] + 7 FADH2 [mitochondria] + 9 H+ [mitochondria] + 9 NADH [mitochondria] | several | - | - | -
(No11) | 2.86369e-08 prot_Q9H845 [extracellular] + pmet_HMR_3423 [mitochondria] -> 10 acetyl-CoA [mitochondria] + 7 FADH2 [mitochondria] + 9 H+ [mitochondria] + 9 NADH [mitochondria] | several | - | - | -
(No1) | 1.87688e-05 prot_P09110 [extracellular] + pmet_HMR_3424 [mitochondria] -> 11 acetyl-CoA [mitochondria] + 8 FADH2 [mitochondria] + 10 H+ [mitochondria] + 10 NADH [mitochondria] | several | - | - | -
(No2) | 1.52877e-06 prot_Q99714 [extracellular] + pmet_HMR_3424 [mitochondria] -> 11 acetyl-CoA [mitochondria] + 8 FADH2 [mitochondria] + 10 H+ [mitochondria] + 10 NADH [mitochondria] | several | - | - | -
(No3) | 6.82501e-06 prot_P49748 [extracellular] + pmet_HMR_3424 [mitochondria] -> 11 acetyl-CoA [mitochondria] + 8 FADH2 [mitochondria] + 10 H+ [mitochondria] + 10 NADH [mitochondria] | several | - | - | -
(No4) | 2.38368e-06 prot_P40939 [extracellular] + pmet_HMR_3424 [mitochondria] -> 11 acetyl-CoA [mitochondria] + 8 FADH2 [mitochondria] + 10 H+ [mitochondria] + 10 NADH [mitochondria] | several | - | - | -
(No5) | 0.000123457 prot_P28330 [extracellular] + pmet_HMR_3424 [mitochondria] -> 11 acetyl-CoA [mitochondria] + 8 FADH2 [mitochondria] + 10 H+ [mitochondria] + 10 NADH [mitochondria] | several | - | - | -
(No6) | 1.44676e-05 prot_P11310 [extracellular] + pmet_HMR_3424 [mitochondria] -> 11 acetyl-CoA [mitochondria] + 8 FADH2 [mitochondria] + 10 H+ [mitochondria] + 10 NADH [mitochondria] | several | - | - | -
(No7) | 1.46199e-05 prot_P30084 [extracellular] + pmet_HMR_3424 [mitochondria] -> 11 acetyl-CoA [mitochondria] + 8 FADH2 [mitochondria] + 10 H+ [mitochondria] + 10 NADH [mitochondria] | several | - | - | -
(No8) | 1.87688e-05 prot_P55084 [extracellular] + pmet_HMR_3424 [mitochondria] -> 11 acetyl-CoA [mitochondria] + 8 FADH2 [mitochondria] + 10 H+ [mitochondria] + 10 NADH [mitochondria] | several | - | - | -
(No9) | 1.52877e-06 prot_Q16836 [extracellular] + pmet_HMR_3424 [mitochondria] -> 11 acetyl-CoA [mitochondria] + 8 FADH2 [mitochondria] + 10 H+ [mitochondria] + 10 NADH [mitochondria] | several | - | - | -
(No10) | 1.87688e-05 prot_P42765 [extracellular] + pmet_HMR_3424 [mitochondria] -> 11 acetyl-CoA [mitochondria] + 8 FADH2 [mitochondria] + 10 H+ [mitochondria] + 10 NADH [mitochondria] | several | - | - | -
(No11) | 2.86369e-08 prot_Q9H845 [extracellular] + pmet_HMR_3424 [mitochondria] -> 11 acetyl-CoA [mitochondria] + 8 FADH2 [mitochondria] + 10 H+ [mitochondria] + 10 NADH [mitochondria] | several | - | - | -
(No1) | 1.87688e-05 prot_P09110 [extracellular] + pmet_HMR_3425 [mitochondria] -> 11 acetyl-CoA [mitochondria] + 7 FADH2 [mitochondria] + 10 H+ [mitochondria] + 10 NADH [mitochondria] | several | - | - | -
(No2) | 1.52877e-06 prot_Q99714 [extracellular] + pmet_HMR_3425 [mitochondria] -> 11 acetyl-CoA [mitochondria] + 7 FADH2 [mitochondria] + 10 H+ [mitochondria] + 10 NADH [mitochondria] | several | - | - | -
(No3) | 6.82501e-06 prot_P49748 [extracellular] + pmet_HMR_3425 [mitochondria] -> 11 acetyl-CoA [mitochondria] + 7 FADH2 [mitochondria] + 10 H+ [mitochondria] + 10 NADH [mitochondria] | several | - | - | -
(No4) | 2.38368e-06 prot_P40939 [extracellular] + pmet_HMR_3425 [mitochondria] -> 11 acetyl-CoA [mitochondria] + 7 FADH2 [mitochondria] + 10 H+ [mitochondria] + 10 NADH [mitochondria] | several | - | - | -
(No5) | 0.000123457 prot_P28330 [extracellular] + pmet_HMR_3425 [mitochondria] -> 11 acetyl-CoA [mitochondria] + 7 FADH2 [mitochondria] + 10 H+ [mitochondria] + 10 NADH [mitochondria] | several | - | - | -
(No6) | 1.44676e-05 prot_P11310 [extracellular] + pmet_HMR_3425 [mitochondria] -> 11 acetyl-CoA [mitochondria] + 7 FADH2 [mitochondria] + 10 H+ [mitochondria] + 10 NADH [mitochondria] | several | - | - | -
(No7) | 1.46199e-05 prot_P30084 [extracellular] + pmet_HMR_3425 [mitochondria] -> 11 acetyl-CoA [mitochondria] + 7 FADH2 [mitochondria] + 10 H+ [mitochondria] + 10 NADH [mitochondria] | several | - | - | -
(No8) | 1.87688e-05 prot_P55084 [extracellular] + pmet_HMR_3425 [mitochondria] -> 11 acetyl-CoA [mitochondria] + 7 FADH2 [mitochondria] + 10 H+ [mitochondria] + 10 NADH [mitochondria] | several | - | - | -
(No9) | 1.52877e-06 prot_Q16836 [extracellular] + pmet_HMR_3425 [mitochondria] -> 11 acetyl-CoA [mitochondria] + 7 FADH2 [mitochondria] + 10 H+ [mitochondria] + 10 NADH [mitochondria] | several | - | - | -
(No10) | 1.87688e-05 prot_P42765 [extracellular] + pmet_HMR_3425 [mitochondria] -> 11 acetyl-CoA [mitochondria] + 7 FADH2 [mitochondria] + 10 H+ [mitochondria] + 10 NADH [mitochondria] | several | - | - | -
(No11) | 2.86369e-08 prot_Q9H845 [extracellular] + pmet_HMR_3425 [mitochondria] -> 11 acetyl-CoA [mitochondria] + 7 FADH2 [mitochondria] + 10 H+ [mitochondria] + 10 NADH [mitochondria] | several | - | - | -
(No1) | 1.87688e-05 prot_P09110 [extracellular] + pmet_HMR_3426 [mitochondria] -> 9 acetyl-CoA [mitochondria] + 5 FADH2 [mitochondria] + 8 H+ [mitochondria] + 8 NADH [mitochondria] | several | - | - | -
(No2) | 1.22302e-06 prot_Q99714 [extracellular] + pmet_HMR_3426 [mitochondria] -> 9 acetyl-CoA [mitochondria] + 5 FADH2 [mitochondria] + 8 H+ [mitochondria] + 8 NADH [mitochondria] | several | - | - | -
(No3) | 6.82501e-06 prot_P49748 [extracellular] + pmet_HMR_3426 [mitochondria] -> 9 acetyl-CoA [mitochondria] + 5 FADH2 [mitochondria] + 8 H+ [mitochondria] + 8 NADH [mitochondria] | several | - | - | -
(No4) | 2.38368e-06 prot_P40939 [extracellular] + pmet_HMR_3426 [mitochondria] -> 9 acetyl-CoA [mitochondria] + 5 FADH2 [mitochondria] + 8 H+ [mitochondria] + 8 NADH [mitochondria] | several | - | - | -
(No5) | 0.000123457 prot_P28330 [extracellular] + pmet_HMR_3426 [mitochondria] -> 9 acetyl-CoA [mitochondria] + 5 FADH2 [mitochondria] + 8 H+ [mitochondria] + 8 NADH [mitochondria] | several | - | - | -
(No6) | 1.44676e-05 prot_P11310 [extracellular] + pmet_HMR_3426 [mitochondria] -> 9 acetyl-CoA [mitochondria] + 5 FADH2 [mitochondria] + 8 H+ [mitochondria] + 8 NADH [mitochondria] | several | - | - | -
(No7) | 1.46199e-05 prot_P30084 [extracellular] + pmet_HMR_3426 [mitochondria] -> 9 acetyl-CoA [mitochondria] + 5 FADH2 [mitochondria] + 8 H+ [mitochondria] + 8 NADH [mitochondria] | several | - | - | -
(No8) | 1.87688e-05 prot_P55084 [extracellular] + pmet_HMR_3426 [mitochondria] -> 9 acetyl-CoA [mitochondria] + 5 FADH2 [mitochondria] + 8 H+ [mitochondria] + 8 NADH [mitochondria] | several | - | - | -
(No9) | 1.22302e-06 prot_Q16836 [extracellular] + pmet_HMR_3426 [mitochondria] -> 9 acetyl-CoA [mitochondria] + 5 FADH2 [mitochondria] + 8 H+ [mitochondria] + 8 NADH [mitochondria] | several | - | - | -
(No10) | 1.87688e-05 prot_P42765 [extracellular] + pmet_HMR_3426 [mitochondria] -> 9 acetyl-CoA [mitochondria] + 5 FADH2 [mitochondria] + 8 H+ [mitochondria] + 8 NADH [mitochondria] | several | - | - | -
(No11) | 2.86369e-08 prot_Q9H845 [extracellular] + pmet_HMR_3426 [mitochondria] -> 9 acetyl-CoA [mitochondria] + 5 FADH2 [mitochondria] + 8 H+ [mitochondria] + 8 NADH [mitochondria] | several | - | - | -
(No1) | 1.87688e-05 prot_P09110 [extracellular] + pmet_HMR_9719 [mitochondria] -> 9 acetyl-CoA [mitochondria] + 4 FADH2 [mitochondria] + 8 H+ [mitochondria] + 8 NADH [mitochondria] | several | - | - | -
(No2) | 1.22302e-06 prot_Q99714 [extracellular] + pmet_HMR_9719 [mitochondria] -> 9 acetyl-CoA [mitochondria] + 4 FADH2 [mitochondria] + 8 H+ [mitochondria] + 8 NADH [mitochondria] | several | - | - | -
(No3) | 6.82501e-06 prot_P49748 [extracellular] + pmet_HMR_9719 [mitochondria] -> 9 acetyl-CoA [mitochondria] + 4 FADH2 [mitochondria] + 8 H+ [mitochondria] + 8 NADH [mitochondria] | several | - | - | -
(No4) | 2.38368e-06 prot_P40939 [extracellular] + pmet_HMR_9719 [mitochondria] -> 9 acetyl-CoA [mitochondria] + 4 FADH2 [mitochondria] + 8 H+ [mitochondria] + 8 NADH [mitochondria] | several | - | - | -
(No5) | 0.000123457 prot_P28330 [extracellular] + pmet_HMR_9719 [mitochondria] -> 9 acetyl-CoA [mitochondria] + 4 FADH2 [mitochondria] + 8 H+ [mitochondria] + 8 NADH [mitochondria] | several | - | - | -
(No6) | 1.44676e-05 prot_P11310 [extracellular] + pmet_HMR_9719 [mitochondria] -> 9 acetyl-CoA [mitochondria] + 4 FADH2 [mitochondria] + 8 H+ [mitochondria] + 8 NADH [mitochondria] | several | - | - | -
(No7) | 1.46199e-05 prot_P30084 [extracellular] + pmet_HMR_9719 [mitochondria] -> 9 acetyl-CoA [mitochondria] + 4 FADH2 [mitochondria] + 8 H+ [mitochondria] + 8 NADH [mitochondria] | several | - | - | -
(No8) | 1.87688e-05 prot_P55084 [extracellular] + pmet_HMR_9719 [mitochondria] -> 9 acetyl-CoA [mitochondria] + 4 FADH2 [mitochondria] + 8 H+ [mitochondria] + 8 NADH [mitochondria] | several | - | - | -
(No9) | 1.22302e-06 prot_Q16836 [extracellular] + pmet_HMR_9719 [mitochondria] -> 9 acetyl-CoA [mitochondria] + 4 FADH2 [mitochondria] + 8 H+ [mitochondria] + 8 NADH [mitochondria] | several | - | - | -
(No10) | 1.87688e-05 prot_P42765 [extracellular] + pmet_HMR_9719 [mitochondria] -> 9 acetyl-CoA [mitochondria] + 4 FADH2 [mitochondria] + 8 H+ [mitochondria] + 8 NADH [mitochondria] | several | - | - | -
(No11) | 2.86369e-08 prot_Q9H845 [extracellular] + pmet_HMR_9719 [mitochondria] -> 9 acetyl-CoA [mitochondria] + 4 FADH2 [mitochondria] + 8 H+ [mitochondria] + 8 NADH [mitochondria] | several | - | - | -
(No1) | 1.87688e-05 prot_P09110 [extracellular] + pmet_HMR_3427 [mitochondria] -> 10 acetyl-CoA [mitochondria] + 5 FADH2 [mitochondria] + 9 H+ [mitochondria] + 9 NADH [mitochondria] | several | - | - | -
(No2) | 1.37589e-06 prot_Q99714 [extracellular] + pmet_HMR_3427 [mitochondria] -> 10 acetyl-CoA [mitochondria] + 5 FADH2 [mitochondria] + 9 H+ [mitochondria] + 9 NADH [mitochondria] | several | - | - | -
(No3) | 6.82501e-06 prot_P49748 [extracellular] + pmet_HMR_3427 [mitochondria] -> 10 acetyl-CoA [mitochondria] + 5 FADH2 [mitochondria] + 9 H+ [mitochondria] + 9 NADH [mitochondria] | several | - | - | -
(No4) | 2.38368e-06 prot_P40939 [extracellular] + pmet_HMR_3427 [mitochondria] -> 10 acetyl-CoA [mitochondria] + 5 FADH2 [mitochondria] + 9 H+ [mitochondria] + 9 NADH [mitochondria] | several | - | - | -
(No5) | 0.000123457 prot_P28330 [extracellular] + pmet_HMR_3427 [mitochondria] -> 10 acetyl-CoA [mitochondria] + 5 FADH2 [mitochondria] + 9 H+ [mitochondria] + 9 NADH [mitochondria] | several | - | - | -
(No6) | 1.44676e-05 prot_P11310 [extracellular] + pmet_HMR_3427 [mitochondria] -> 10 acetyl-CoA [mitochondria] + 5 FADH2 [mitochondria] + 9 H+ [mitochondria] + 9 NADH [mitochondria] | several | - | - | -
(No7) | 1.46199e-05 prot_P30084 [extracellular] + pmet_HMR_3427 [mitochondria] -> 10 acetyl-CoA [mitochondria] + 5 FADH2 [mitochondria] + 9 H+ [mitochondria] + 9 NADH [mitochondria] | several | - | - | -
(No8) | 1.87688e-05 prot_P55084 [extracellular] + pmet_HMR_3427 [mitochondria] -> 10 acetyl-CoA [mitochondria] + 5 FADH2 [mitochondria] + 9 H+ [mitochondria] + 9 NADH [mitochondria] | several | - | - | -
(No9) | 1.37589e-06 prot_Q16836 [extracellular] + pmet_HMR_3427 [mitochondria] -> 10 acetyl-CoA [mitochondria] + 5 FADH2 [mitochondria] + 9 H+ [mitochondria] + 9 NADH [mitochondria] | several | - | - | -
(No10) | 1.87688e-05 prot_P42765 [extracellular] + pmet_HMR_3427 [mitochondria] -> 10 acetyl-CoA [mitochondria] + 5 FADH2 [mitochondria] + 9 H+ [mitochondria] + 9 NADH [mitochondria] | several | - | - | -
(No11) | 2.86369e-08 prot_Q9H845 [extracellular] + pmet_HMR_3427 [mitochondria] -> 10 acetyl-CoA [mitochondria] + 5 FADH2 [mitochondria] + 9 H+ [mitochondria] + 9 NADH [mitochondria] | several | - | - | -
(No1) | 1.87688e-05 prot_P09110 [extracellular] + pmet_HMR_3428 [mitochondria] -> 10 acetyl-CoA [mitochondria] + 4 FADH2 [mitochondria] + 9 H+ [mitochondria] + 9 NADH [mitochondria] | several | - | - | -
(No2) | 1.37589e-06 prot_Q99714 [extracellular] + pmet_HMR_3428 [mitochondria] -> 10 acetyl-CoA [mitochondria] + 4 FADH2 [mitochondria] + 9 H+ [mitochondria] + 9 NADH [mitochondria] | several | - | - | -
(No3) | 6.82501e-06 prot_P49748 [extracellular] + pmet_HMR_3428 [mitochondria] -> 10 acetyl-CoA [mitochondria] + 4 FADH2 [mitochondria] + 9 H+ [mitochondria] + 9 NADH [mitochondria] | several | - | - | -
(No4) | 2.38368e-06 prot_P40939 [extracellular] + pmet_HMR_3428 [mitochondria] -> 10 acetyl-CoA [mitochondria] + 4 FADH2 [mitochondria] + 9 H+ [mitochondria] + 9 NADH [mitochondria] | several | - | - | -
(No5) | 0.000123457 prot_P28330 [extracellular] + pmet_HMR_3428 [mitochondria] -> 10 acetyl-CoA [mitochondria] + 4 FADH2 [mitochondria] + 9 H+ [mitochondria] + 9 NADH [mitochondria] | several | - | - | -
(No6) | 1.44676e-05 prot_P11310 [extracellular] + pmet_HMR_3428 [mitochondria] -> 10 acetyl-CoA [mitochondria] + 4 FADH2 [mitochondria] + 9 H+ [mitochondria] + 9 NADH [mitochondria] | several | - | - | -
(No7) | 1.46199e-05 prot_P30084 [extracellular] + pmet_HMR_3428 [mitochondria] -> 10 acetyl-CoA [mitochondria] + 4 FADH2 [mitochondria] + 9 H+ [mitochondria] + 9 NADH [mitochondria] | several | - | - | -
(No8) | 1.87688e-05 prot_P55084 [extracellular] + pmet_HMR_3428 [mitochondria] -> 10 acetyl-CoA [mitochondria] + 4 FADH2 [mitochondria] + 9 H+ [mitochondria] + 9 NADH [mitochondria] | several | - | - | -
(No9) | 1.37589e-06 prot_Q16836 [extracellular] + pmet_HMR_3428 [mitochondria] -> 10 acetyl-CoA [mitochondria] + 4 FADH2 [mitochondria] + 9 H+ [mitochondria] + 9 NADH [mitochondria] | several | - | - | -
(No10) | 1.87688e-05 prot_P42765 [extracellular] + pmet_HMR_3428 [mitochondria] -> 10 acetyl-CoA [mitochondria] + 4 FADH2 [mitochondria] + 9 H+ [mitochondria] + 9 NADH [mitochondria] | several | - | - | -
(No11) | 2.86369e-08 prot_Q9H845 [extracellular] + pmet_HMR_3428 [mitochondria] -> 10 acetyl-CoA [mitochondria] + 4 FADH2 [mitochondria] + 9 H+ [mitochondria] + 9 NADH [mitochondria] | several | - | - | -
(No1) | 1.87688e-05 prot_P09110 [extracellular] + pmet_HMR_3429 [mitochondria] -> 11 acetyl-CoA [mitochondria] + 5 FADH2 [mitochondria] + 10 H+ [mitochondria] + 10 NADH [mitochondria] | several | - | - | -
(No2) | 1.52877e-06 prot_Q99714 [extracellular] + pmet_HMR_3429 [mitochondria] -> 11 acetyl-CoA [mitochondria] + 5 FADH2 [mitochondria] + 10 H+ [mitochondria] + 10 NADH [mitochondria] | several | - | - | -
(No3) | 6.82501e-06 prot_P49748 [extracellular] + pmet_HMR_3429 [mitochondria] -> 11 acetyl-CoA [mitochondria] + 5 FADH2 [mitochondria] + 10 H+ [mitochondria] + 10 NADH [mitochondria] | several | - | - | -
(No4) | 2.38368e-06 prot_P40939 [extracellular] + pmet_HMR_3429 [mitochondria] -> 11 acetyl-CoA [mitochondria] + 5 FADH2 [mitochondria] + 10 H+ [mitochondria] + 10 NADH [mitochondria] | several | - | - | -
(No5) | 0.000123457 prot_P28330 [extracellular] + pmet_HMR_3429 [mitochondria] -> 11 acetyl-CoA [mitochondria] + 5 FADH2 [mitochondria] + 10 H+ [mitochondria] + 10 NADH [mitochondria] | several | - | - | -
(No6) | 1.44676e-05 prot_P11310 [extracellular] + pmet_HMR_3429 [mitochondria] -> 11 acetyl-CoA [mitochondria] + 5 FADH2 [mitochondria] + 10 H+ [mitochondria] + 10 NADH [mitochondria] | several | - | - | -
(No7) | 1.46199e-05 prot_P30084 [extracellular] + pmet_HMR_3429 [mitochondria] -> 11 acetyl-CoA [mitochondria] + 5 FADH2 [mitochondria] + 10 H+ [mitochondria] + 10 NADH [mitochondria] | several | - | - | -
(No8) | 1.87688e-05 prot_P55084 [extracellular] + pmet_HMR_3429 [mitochondria] -> 11 acetyl-CoA [mitochondria] + 5 FADH2 [mitochondria] + 10 H+ [mitochondria] + 10 NADH [mitochondria] | several | - | - | -
(No9) | 1.52877e-06 prot_Q16836 [extracellular] + pmet_HMR_3429 [mitochondria] -> 11 acetyl-CoA [mitochondria] + 5 FADH2 [mitochondria] + 10 H+ [mitochondria] + 10 NADH [mitochondria] | several | - | - | -
(No10) | 1.87688e-05 prot_P42765 [extracellular] + pmet_HMR_3429 [mitochondria] -> 11 acetyl-CoA [mitochondria] + 5 FADH2 [mitochondria] + 10 H+ [mitochondria] + 10 NADH [mitochondria] | several | - | - | -
(No11) | 2.86369e-08 prot_Q9H845 [extracellular] + pmet_HMR_3429 [mitochondria] -> 11 acetyl-CoA [mitochondria] + 5 FADH2 [mitochondria] + 10 H+ [mitochondria] + 10 NADH [mitochondria] | several | - | - | -
(No1) | 1.87688e-05 prot_P09110 [extracellular] + pmet_HMR_3430 [mitochondria] -> 11 acetyl-CoA [mitochondria] + 4 FADH2 [mitochondria] + 10 H+ [mitochondria] + 10 NADH [mitochondria] | several | - | - | -
(No2) | 1.52877e-06 prot_Q99714 [extracellular] + pmet_HMR_3430 [mitochondria] -> 11 acetyl-CoA [mitochondria] + 4 FADH2 [mitochondria] + 10 H+ [mitochondria] + 10 NADH [mitochondria] | several | - | - | -
(No3) | 6.82501e-06 prot_P49748 [extracellular] + pmet_HMR_3430 [mitochondria] -> 11 acetyl-CoA [mitochondria] + 4 FADH2 [mitochondria] + 10 H+ [mitochondria] + 10 NADH [mitochondria] | several | - | - | -
(No4) | 2.38368e-06 prot_P40939 [extracellular] + pmet_HMR_3430 [mitochondria] -> 11 acetyl-CoA [mitochondria] + 4 FADH2 [mitochondria] + 10 H+ [mitochondria] + 10 NADH [mitochondria] | several | - | - | -
(No5) | 0.000123457 prot_P28330 [extracellular] + pmet_HMR_3430 [mitochondria] -> 11 acetyl-CoA [mitochondria] + 4 FADH2 [mitochondria] + 10 H+ [mitochondria] + 10 NADH [mitochondria] | several | - | - | -
(No6) | 1.44676e-05 prot_P11310 [extracellular] + pmet_HMR_3430 [mitochondria] -> 11 acetyl-CoA [mitochondria] + 4 FADH2 [mitochondria] + 10 H+ [mitochondria] + 10 NADH [mitochondria] | several | - | - | -
(No7) | 1.46199e-05 prot_P30084 [extracellular] + pmet_HMR_3430 [mitochondria] -> 11 acetyl-CoA [mitochondria] + 4 FADH2 [mitochondria] + 10 H+ [mitochondria] + 10 NADH [mitochondria] | several | - | - | -
(No8) | 1.87688e-05 prot_P55084 [extracellular] + pmet_HMR_3430 [mitochondria] -> 11 acetyl-CoA [mitochondria] + 4 FADH2 [mitochondria] + 10 H+ [mitochondria] + 10 NADH [mitochondria] | several | - | - | -
(No9) | 1.52877e-06 prot_Q16836 [extracellular] + pmet_HMR_3430 [mitochondria] -> 11 acetyl-CoA [mitochondria] + 4 FADH2 [mitochondria] + 10 H+ [mitochondria] + 10 NADH [mitochondria] | several | - | - | -
(No10) | 1.87688e-05 prot_P42765 [extracellular] + pmet_HMR_3430 [mitochondria] -> 11 acetyl-CoA [mitochondria] + 4 FADH2 [mitochondria] + 10 H+ [mitochondria] + 10 NADH [mitochondria] | several | - | - | -
(No11) | 2.86369e-08 prot_Q9H845 [extracellular] + pmet_HMR_3430 [mitochondria] -> 11 acetyl-CoA [mitochondria] + 4 FADH2 [mitochondria] + 10 H+ [mitochondria] + 10 NADH [mitochondria] | several | - | - | -
(No1) | 1.87688e-05 prot_P09110 [extracellular] + pmet_HMR_3431 [mitochondria] -> 10 acetyl-CoA [mitochondria] + 6 FADH2 [mitochondria] + 9 H+ [mitochondria] + 9 NADH [mitochondria] | several | - | - | -
(No2) | 1.37589e-06 prot_Q99714 [extracellular] + pmet_HMR_3431 [mitochondria] -> 10 acetyl-CoA [mitochondria] + 6 FADH2 [mitochondria] + 9 H+ [mitochondria] + 9 NADH [mitochondria] | several | - | - | -
(No3) | 6.82501e-06 prot_P49748 [extracellular] + pmet_HMR_3431 [mitochondria] -> 10 acetyl-CoA [mitochondria] + 6 FADH2 [mitochondria] + 9 H+ [mitochondria] + 9 NADH [mitochondria] | several | - | - | -
(No4) | 2.38368e-06 prot_P40939 [extracellular] + pmet_HMR_3431 [mitochondria] -> 10 acetyl-CoA [mitochondria] + 6 FADH2 [mitochondria] + 9 H+ [mitochondria] + 9 NADH [mitochondria] | several | - | - | -
(No5) | 0.000123457 prot_P28330 [extracellular] + pmet_HMR_3431 [mitochondria] -> 10 acetyl-CoA [mitochondria] + 6 FADH2 [mitochondria] + 9 H+ [mitochondria] + 9 NADH [mitochondria] | several | - | - | -
(No6) | 1.44676e-05 prot_P11310 [extracellular] + pmet_HMR_3431 [mitochondria] -> 10 acetyl-CoA [mitochondria] + 6 FADH2 [mitochondria] + 9 H+ [mitochondria] + 9 NADH [mitochondria] | several | - | - | -
(No7) | 1.46199e-05 prot_P30084 [extracellular] + pmet_HMR_3431 [mitochondria] -> 10 acetyl-CoA [mitochondria] + 6 FADH2 [mitochondria] + 9 H+ [mitochondria] + 9 NADH [mitochondria] | several | - | - | -
(No8) | 1.87688e-05 prot_P55084 [extracellular] + pmet_HMR_3431 [mitochondria] -> 10 acetyl-CoA [mitochondria] + 6 FADH2 [mitochondria] + 9 H+ [mitochondria] + 9 NADH [mitochondria] | several | - | - | -
(No9) | 1.37589e-06 prot_Q16836 [extracellular] + pmet_HMR_3431 [mitochondria] -> 10 acetyl-CoA [mitochondria] + 6 FADH2 [mitochondria] + 9 H+ [mitochondria] + 9 NADH [mitochondria] | several | - | - | -
(No10) | 1.87688e-05 prot_P42765 [extracellular] + pmet_HMR_3431 [mitochondria] -> 10 acetyl-CoA [mitochondria] + 6 FADH2 [mitochondria] + 9 H+ [mitochondria] + 9 NADH [mitochondria] | several | - | - | -
(No11) | 2.86369e-08 prot_Q9H845 [extracellular] + pmet_HMR_3431 [mitochondria] -> 10 acetyl-CoA [mitochondria] + 6 FADH2 [mitochondria] + 9 H+ [mitochondria] + 9 NADH [mitochondria] | several | - | - | -
(No1) | 1.87688e-05 prot_P09110 [extracellular] + pmet_HMR_3432 [mitochondria] -> 11 acetyl-CoA [mitochondria] + 7 FADH2 [mitochondria] + 10 H+ [mitochondria] + 10 NADH [mitochondria] | several | - | - | -
(No2) | 1.52877e-06 prot_Q99714 [extracellular] + pmet_HMR_3432 [mitochondria] -> 11 acetyl-CoA [mitochondria] + 7 FADH2 [mitochondria] + 10 H+ [mitochondria] + 10 NADH [mitochondria] | several | - | - | -
(No3) | 6.82501e-06 prot_P49748 [extracellular] + pmet_HMR_3432 [mitochondria] -> 11 acetyl-CoA [mitochondria] + 7 FADH2 [mitochondria] + 10 H+ [mitochondria] + 10 NADH [mitochondria] | several | - | - | -
(No4) | 2.38368e-06 prot_P40939 [extracellular] + pmet_HMR_3432 [mitochondria] -> 11 acetyl-CoA [mitochondria] + 7 FADH2 [mitochondria] + 10 H+ [mitochondria] + 10 NADH [mitochondria] | several | - | - | -
(No5) | 0.000123457 prot_P28330 [extracellular] + pmet_HMR_3432 [mitochondria] -> 11 acetyl-CoA [mitochondria] + 7 FADH2 [mitochondria] + 10 H+ [mitochondria] + 10 NADH [mitochondria] | several | - | - | -
(No6) | 1.44676e-05 prot_P11310 [extracellular] + pmet_HMR_3432 [mitochondria] -> 11 acetyl-CoA [mitochondria] + 7 FADH2 [mitochondria] + 10 H+ [mitochondria] + 10 NADH [mitochondria] | several | - | - | -
(No7) | 1.46199e-05 prot_P30084 [extracellular] + pmet_HMR_3432 [mitochondria] -> 11 acetyl-CoA [mitochondria] + 7 FADH2 [mitochondria] + 10 H+ [mitochondria] + 10 NADH [mitochondria] | several | - | - | -
(No8) | 1.87688e-05 prot_P55084 [extracellular] + pmet_HMR_3432 [mitochondria] -> 11 acetyl-CoA [mitochondria] + 7 FADH2 [mitochondria] + 10 H+ [mitochondria] + 10 NADH [mitochondria] | several | - | - | -
(No9) | 1.52877e-06 prot_Q16836 [extracellular] + pmet_HMR_3432 [mitochondria] -> 11 acetyl-CoA [mitochondria] + 7 FADH2 [mitochondria] + 10 H+ [mitochondria] + 10 NADH [mitochondria] | several | - | - | -
(No10) | 1.87688e-05 prot_P42765 [extracellular] + pmet_HMR_3432 [mitochondria] -> 11 acetyl-CoA [mitochondria] + 7 FADH2 [mitochondria] + 10 H+ [mitochondria] + 10 NADH [mitochondria] | several | - | - | -
(No11) | 2.86369e-08 prot_Q9H845 [extracellular] + pmet_HMR_3432 [mitochondria] -> 11 acetyl-CoA [mitochondria] + 7 FADH2 [mitochondria] + 10 H+ [mitochondria] + 10 NADH [mitochondria] | several | - | - | -
(No1) | 1.87688e-05 prot_P09110 [extracellular] + pmet_HMR_3433 [mitochondria] -> 11 acetyl-CoA [mitochondria] + 6 FADH2 [mitochondria] + 10 H+ [mitochondria] + 10 NADH [mitochondria] | several | - | - | -
(No2) | 1.52877e-06 prot_Q99714 [extracellular] + pmet_HMR_3433 [mitochondria] -> 11 acetyl-CoA [mitochondria] + 6 FADH2 [mitochondria] + 10 H+ [mitochondria] + 10 NADH [mitochondria] | several | - | - | -
(No3) | 6.82501e-06 prot_P49748 [extracellular] + pmet_HMR_3433 [mitochondria] -> 11 acetyl-CoA [mitochondria] + 6 FADH2 [mitochondria] + 10 H+ [mitochondria] + 10 NADH [mitochondria] | several | - | - | -
(No4) | 2.38368e-06 prot_P40939 [extracellular] + pmet_HMR_3433 [mitochondria] -> 11 acetyl-CoA [mitochondria] + 6 FADH2 [mitochondria] + 10 H+ [mitochondria] + 10 NADH [mitochondria] | several | - | - | -
(No5) | 0.000123457 prot_P28330 [extracellular] + pmet_HMR_3433 [mitochondria] -> 11 acetyl-CoA [mitochondria] + 6 FADH2 [mitochondria] + 10 H+ [mitochondria] + 10 NADH [mitochondria] | several | - | - | -
(No6) | 1.44676e-05 prot_P11310 [extracellular] + pmet_HMR_3433 [mitochondria] -> 11 acetyl-CoA [mitochondria] + 6 FADH2 [mitochondria] + 10 H+ [mitochondria] + 10 NADH [mitochondria] | several | - | - | -
(No7) | 1.46199e-05 prot_P30084 [extracellular] + pmet_HMR_3433 [mitochondria] -> 11 acetyl-CoA [mitochondria] + 6 FADH2 [mitochondria] + 10 H+ [mitochondria] + 10 NADH [mitochondria] | several | - | - | -
(No8) | 1.87688e-05 prot_P55084 [extracellular] + pmet_HMR_3433 [mitochondria] -> 11 acetyl-CoA [mitochondria] + 6 FADH2 [mitochondria] + 10 H+ [mitochondria] + 10 NADH [mitochondria] | several | - | - | -
(No9) | 1.52877e-06 prot_Q16836 [extracellular] + pmet_HMR_3433 [mitochondria] -> 11 acetyl-CoA [mitochondria] + 6 FADH2 [mitochondria] + 10 H+ [mitochondria] + 10 NADH [mitochondria] | several | - | - | -
(No10) | 1.87688e-05 prot_P42765 [extracellular] + pmet_HMR_3433 [mitochondria] -> 11 acetyl-CoA [mitochondria] + 6 FADH2 [mitochondria] + 10 H+ [mitochondria] + 10 NADH [mitochondria] | several | - | - | -
(No11) | 2.86369e-08 prot_Q9H845 [extracellular] + pmet_HMR_3433 [mitochondria] -> 11 acetyl-CoA [mitochondria] + 6 FADH2 [mitochondria] + 10 H+ [mitochondria] + 10 NADH [mitochondria] | several | - | - | -
(No1) | 6.82501e-06 prot_P49748 [extracellular] + pmet_HMR_3170 [mitochondria] -> (2E)-heneicosenoyl-CoA [mitochondria] + FADH2 [mitochondria] | several | - | - | -
(No2) | 0.000123457 prot_P28330 [extracellular] + pmet_HMR_3170 [mitochondria] -> (2E)-heneicosenoyl-CoA [mitochondria] + FADH2 [mitochondria] | several | - | - | -
(No3) | 1.44676e-05 prot_P11310 [extracellular] + pmet_HMR_3170 [mitochondria] -> (2E)-heneicosenoyl-CoA [mitochondria] + FADH2 [mitochondria] | several | - | - | -
(No4) | 2.86369e-08 prot_Q9H845 [extracellular] + pmet_HMR_3170 [mitochondria] -> (2E)-heneicosenoyl-CoA [mitochondria] + FADH2 [mitochondria] | several | - | - | -
(No1) | 2.38368e-06 prot_P40939 [extracellular] + pmet_HMR_3171 [mitochondria] -> 3-hydroxyheneicosanoyl-CoA [mitochondria] | several | - | - | -
(No2) | 1.46199e-05 prot_P30084 [extracellular] + pmet_HMR_3171 [mitochondria] -> 3-hydroxyheneicosanoyl-CoA [mitochondria] | several | - | - | -
(No1) | 1.52877e-07 prot_Q99714 [extracellular] + pmet_HMR_3172 [mitochondria] -> 3-oxoheneicosanoyl-CoA [mitochondria] + H+ [mitochondria] + NADH [mitochondria] | several | - | - | -
(No2) | 2.38368e-06 prot_P40939 [extracellular] + pmet_HMR_3172 [mitochondria] -> 3-oxoheneicosanoyl-CoA [mitochondria] + H+ [mitochondria] + NADH [mitochondria] | several | - | - | -
(No3) | 1.52877e-07 prot_Q16836 [extracellular] + pmet_HMR_3172 [mitochondria] -> 3-oxoheneicosanoyl-CoA [mitochondria] + H+ [mitochondria] + NADH [mitochondria] | several | - | - | -
(No1) | 2.38368e-06 prot_P40939 [extracellular] + pmet_HMR_3173 [mitochondria] -> acetyl-CoA [mitochondria] + nonadecanoyl-CoA [mitochondria] | several | - | - | -
(No2) | 1.87688e-05 prot_P55084 [extracellular] + pmet_HMR_3173 [mitochondria] -> acetyl-CoA [mitochondria] + nonadecanoyl-CoA [mitochondria] | several | - | - | -
(No3) | 1.87688e-05 prot_P42765 [extracellular] + pmet_HMR_3173 [mitochondria] -> acetyl-CoA [mitochondria] + nonadecanoyl-CoA [mitochondria] | several | - | - | -
(No1) | 6.82501e-06 prot_P49748 [extracellular] + pmet_HMR_3174 [mitochondria] -> (2E)-nonadecenoyl-CoA [mitochondria] + FADH2 [mitochondria] | several | - | - | -
(No2) | 0.000123457 prot_P28330 [extracellular] + pmet_HMR_3174 [mitochondria] -> (2E)-nonadecenoyl-CoA [mitochondria] + FADH2 [mitochondria] | several | - | - | -
(No3) | 1.44676e-05 prot_P11310 [extracellular] + pmet_HMR_3174 [mitochondria] -> (2E)-nonadecenoyl-CoA [mitochondria] + FADH2 [mitochondria] | several | - | - | -
(No4) | 2.86369e-08 prot_Q9H845 [extracellular] + pmet_HMR_3174 [mitochondria] -> (2E)-nonadecenoyl-CoA [mitochondria] + FADH2 [mitochondria] | several | - | - | -
(No1) | 2.38368e-06 prot_P40939 [extracellular] + pmet_HMR_3175 [mitochondria] -> 3-hydroxynonadecanoyl-CoA [mitochondria] | several | - | - | -
(No2) | 1.46199e-05 prot_P30084 [extracellular] + pmet_HMR_3175 [mitochondria] -> 3-hydroxynonadecanoyl-CoA [mitochondria] | several | - | - | -
(No1) | 1.52877e-07 prot_Q99714 [extracellular] + pmet_HMR_3176 [mitochondria] -> 3-oxononadecanoyl-CoA [mitochondria] + H+ [mitochondria] + NADH [mitochondria] | several | - | - | -
(No2) | 2.38368e-06 prot_P40939 [extracellular] + pmet_HMR_3176 [mitochondria] -> 3-oxononadecanoyl-CoA [mitochondria] + H+ [mitochondria] + NADH [mitochondria] | several | - | - | -
(No3) | 1.52877e-07 prot_Q16836 [extracellular] + pmet_HMR_3176 [mitochondria] -> 3-oxononadecanoyl-CoA [mitochondria] + H+ [mitochondria] + NADH [mitochondria] | several | - | - | -
(No1) | 2.38368e-06 prot_P40939 [extracellular] + pmet_HMR_3177 [mitochondria] -> acetyl-CoA [mitochondria] + heptadecanoyl-CoA [mitochondria] | several | - | - | -
(No2) | 1.87688e-05 prot_P55084 [extracellular] + pmet_HMR_3177 [mitochondria] -> acetyl-CoA [mitochondria] + heptadecanoyl-CoA [mitochondria] | several | - | - | -
(No3) | 1.87688e-05 prot_P42765 [extracellular] + pmet_HMR_3177 [mitochondria] -> acetyl-CoA [mitochondria] + heptadecanoyl-CoA [mitochondria] | several | - | - | -
(No1) | 6.82501e-06 prot_P49748 [extracellular] + pmet_HMR_3178 [mitochondria] -> (2E)-heptadecenoyl-CoA [mitochondria] + FADH2 [mitochondria] | several | - | - | -
(No2) | 0.000123457 prot_P28330 [extracellular] + pmet_HMR_3178 [mitochondria] -> (2E)-heptadecenoyl-CoA [mitochondria] + FADH2 [mitochondria] | several | - | - | -
(No3) | 1.44676e-05 prot_P11310 [extracellular] + pmet_HMR_3178 [mitochondria] -> (2E)-heptadecenoyl-CoA [mitochondria] + FADH2 [mitochondria] | several | - | - | -
(No4) | 2.86369e-08 prot_Q9H845 [extracellular] + pmet_HMR_3178 [mitochondria] -> (2E)-heptadecenoyl-CoA [mitochondria] + FADH2 [mitochondria] | several | - | - | -
(No1) | 2.38368e-06 prot_P40939 [extracellular] + pmet_HMR_3179 [mitochondria] -> 3-hydroxyheptadecanoyl-CoA [mitochondria] | several | - | - | -
(No2) | 1.46199e-05 prot_P30084 [extracellular] + pmet_HMR_3179 [mitochondria] -> 3-hydroxyheptadecanoyl-CoA [mitochondria] | several | - | - | -
(No1) | 1.52877e-07 prot_Q99714 [extracellular] + pmet_HMR_3180 [mitochondria] -> 3-oxoheptadecanoyl-CoA [mitochondria] + H+ [mitochondria] + NADH [mitochondria] | several | - | - | -
(No2) | 2.38368e-06 prot_P40939 [extracellular] + pmet_HMR_3180 [mitochondria] -> 3-oxoheptadecanoyl-CoA [mitochondria] + H+ [mitochondria] + NADH [mitochondria] | several | - | - | -
(No3) | 1.52877e-07 prot_Q16836 [extracellular] + pmet_HMR_3180 [mitochondria] -> 3-oxoheptadecanoyl-CoA [mitochondria] + H+ [mitochondria] + NADH [mitochondria] | several | - | - | -
(No1) | 2.38368e-06 prot_P40939 [extracellular] + pmet_HMR_3181 [mitochondria] -> acetyl-CoA [mitochondria] + pentadecanoyl-CoA [mitochondria] | several | - | - | -
(No2) | 1.87688e-05 prot_P55084 [extracellular] + pmet_HMR_3181 [mitochondria] -> acetyl-CoA [mitochondria] + pentadecanoyl-CoA [mitochondria] | several | - | - | -
(No3) | 1.87688e-05 prot_P42765 [extracellular] + pmet_HMR_3181 [mitochondria] -> acetyl-CoA [mitochondria] + pentadecanoyl-CoA [mitochondria] | several | - | - | -
(No1) | 6.82501e-06 prot_P49748 [extracellular] + pmet_HMR_3182 [mitochondria] -> (2E)-pentadecenoyl-CoA [mitochondria] + FADH2 [mitochondria] | several | - | - | -
(No2) | 0.000123457 prot_P28330 [extracellular] + pmet_HMR_3182 [mitochondria] -> (2E)-pentadecenoyl-CoA [mitochondria] + FADH2 [mitochondria] | several | - | - | -
(No3) | 1.44676e-05 prot_P11310 [extracellular] + pmet_HMR_3182 [mitochondria] -> (2E)-pentadecenoyl-CoA [mitochondria] + FADH2 [mitochondria] | several | - | - | -
(No4) | 2.86369e-08 prot_Q9H845 [extracellular] + pmet_HMR_3182 [mitochondria] -> (2E)-pentadecenoyl-CoA [mitochondria] + FADH2 [mitochondria] | several | - | - | -
(No1) | 2.38368e-06 prot_P40939 [extracellular] + pmet_HMR_3183 [mitochondria] -> 3-hydroxypentadecanoyl-CoA [mitochondria] | several | - | - | -
(No2) | 1.46199e-05 prot_P30084 [extracellular] + pmet_HMR_3183 [mitochondria] -> 3-hydroxypentadecanoyl-CoA [mitochondria] | several | - | - | -
(No1) | 1.52877e-07 prot_Q99714 [extracellular] + pmet_HMR_3184 [mitochondria] -> 3-oxopentadecanoyl-CoA [mitochondria] + H+ [mitochondria] + NADH [mitochondria] | several | - | - | -
(No2) | 2.38368e-06 prot_P40939 [extracellular] + pmet_HMR_3184 [mitochondria] -> 3-oxopentadecanoyl-CoA [mitochondria] + H+ [mitochondria] + NADH [mitochondria] | several | - | - | -
(No3) | 1.52877e-07 prot_Q16836 [extracellular] + pmet_HMR_3184 [mitochondria] -> 3-oxopentadecanoyl-CoA [mitochondria] + H+ [mitochondria] + NADH [mitochondria] | several | - | - | -
(No1) | 2.38368e-06 prot_P40939 [extracellular] + pmet_HMR_3185 [mitochondria] -> acetyl-CoA [mitochondria] + tridecanoyl-CoA [mitochondria] | several | - | - | -
(No2) | 1.87688e-05 prot_P55084 [extracellular] + pmet_HMR_3185 [mitochondria] -> acetyl-CoA [mitochondria] + tridecanoyl-CoA [mitochondria] | several | - | - | -
(No3) | 1.87688e-05 prot_P42765 [extracellular] + pmet_HMR_3185 [mitochondria] -> acetyl-CoA [mitochondria] + tridecanoyl-CoA [mitochondria] | several | - | - | -
(No1) | 6.82501e-06 prot_P49748 [extracellular] + pmet_HMR_3186 [mitochondria] -> (2E)-tridecenoyl-CoA [mitochondria] + FADH2 [mitochondria] | several | - | - | -
(No2) | 0.000123457 prot_P28330 [extracellular] + pmet_HMR_3186 [mitochondria] -> (2E)-tridecenoyl-CoA [mitochondria] + FADH2 [mitochondria] | several | - | - | -
(No3) | 1.44676e-05 prot_P11310 [extracellular] + pmet_HMR_3186 [mitochondria] -> (2E)-tridecenoyl-CoA [mitochondria] + FADH2 [mitochondria] | several | - | - | -
(No4) | 2.86369e-08 prot_Q9H845 [extracellular] + pmet_HMR_3186 [mitochondria] -> (2E)-tridecenoyl-CoA [mitochondria] + FADH2 [mitochondria] | several | - | - | -
(No1) | 2.38368e-06 prot_P40939 [extracellular] + pmet_HMR_3187 [mitochondria] -> 3-hydroxytridecanoyl-CoA [mitochondria] | several | - | - | -

Subsystem: Transport